Metabolic pathways - Klebsiella pneumoniae 30660/NJST258_1 (part 10 of 11)
KEGG pathway kpa01100
Organism: Klebsiella pneumoniae 30660/NJST258_1 (Prokaryotes > Bacteria > Enterobacteria > Klebsiella)
Derived from the reference map by orthology, which does not show that the pathway is active here.

Further reactions
  3,4-Dihydroxymandelaldehyde <=> 3,4-Dihydroxyphenylethyleneglycol. 3,4-Dihydroxyphenylethyleneglycol + NAD+ <=> 3,4-Dihydroxymandelaldehyde + NADH + H+ (R04880, EC 1.1.1.1). Catalysed by alcohol dehydrogenase: KPNJ1_05391; S-(hydroxymethyl)glutathione dehydrogenase / alcohol dehydrogenase: KPNJ1_02518; acetaldehyde dehydrogenase / alcohol dehydrogenase: KPNJ1_02248; alcohol dehydrogenase, propanol-preferring: KPNJ1_02625.
  Creatinine <=> Creatine. Creatinine + H2O <=> Creatine (R01884, EC 3.5.2.10). Catalysed by creatinine amidohydrolase: KPNJ1_02429.
  Creatinine <=> N-Methylhydantoin. Creatinine + H2O <=> N-Methylhydantoin + Ammonia (R02922, EC 3.5.4.21). Catalysed by cytosine/creatinine deaminase: KPNJ1_00386, KPNJ1_02431, KPNJ1_03949.
  L-Glutamate 5-semialdehyde <=> L-Glutamate. L-Glutamate 5-semialdehyde + NAD+ + H2O <=> L-Glutamate + NADH + H+ (R00245, EC 1.2.1.88). Catalysed by RHH-type transcriptional regulator, proline utilization regulon repressor / proline dehydrogenase / delta 1-pyrroline-5-carboxylate dehydrogenase: KPNJ1_03485.
  3'-Phosphoadenylyl sulfate <=> Adenylyl sulfate. 3'-Phosphoadenylyl sulfate + H2O <=> Adenylyl sulfate + Orthophosphate (R00508, EC 3.1.3.7). Catalysed by 3'(2'), 5'-bisphosphate nucleotidase: KPNJ1_05022.
  Parapyruvate <=> Pyruvate. Parapyruvate <=> 2 Pyruvate (R00008, EC 4.1.3.17). Catalysed by 4-hydroxy-4-methyl-2-oxoglutarate aldolase: KPNJ1_00062.
  D-Tagatose <=> D-Tagatose 6-phosphate. ATP + D-Tagatose <=> ADP + D-Tagatose 6-phosphate (R02927, EC 2.7.1.101). Catalysed by tagatose kinase: KPNJ1_00612.
  Galactitol <=> Galactitol 1-phosphate. Galactitol + Protein N(pi)-phospho-L-histidine <=> Galactitol 1-phosphate + Protein histidine (R05570, EC 2.7.1.200). Catalysed by galactitol PTS system EIIA component: KPNJ1_00604; galactitol PTS system EIIB component: KPNJ1_00603; galactitol PTS system EIIC component: KPNJ1_00602, KPNJ1_04459.
  Galactitol 1-phosphate <=> D-Tagatose 6-phosphate. Galactitol 1-phosphate + NAD+ <=> D-Tagatose 6-phosphate + NADH + H+ (R05571, EC 1.1.1.251). Catalysed by galactitol-1-phosphate 5-dehydrogenase: KPNJ1_00601.
  D-Galactose <=> D-Tagatose (R13545, EC 5.3.1.4). Catalysed by L-arabinose isomerase: KPNJ1_04680.
  UDP-L-arabinose <=> UDP-L-arabinofuranose (R09009, EC 5.4.99.9). Catalysed by UDP-galactopyranose mutase: KPNJ1_01883.
  Lactose <=> alpha-D-Glucose + D-Galactose. Lactose + H2O <=> alpha-D-Glucose + D-Galactose (R01678, EC 3.2.1.23). Catalysed by beta-galactosidase: KPNJ1_05507.
  Raffinose <=> Sucrose. Raffinose + H2O <=> D-Galactose + Sucrose (R01103, EC 3.2.1.22). Catalysed by alpha-galactosidase: KPNJ1_05394.
  Raffinose <=> Melibiose. Raffinose + H2O <=> Melibiose + D-Fructose (R02410, EC 3.2.1.26). Catalysed by beta-fructofuranosidase: KPNJ1_00983, KPNJ1_04096.
  Melibiose <=> D-Glucose. Melibiose + H2O <=> D-Galactose + D-Glucose (R01101, EC 3.2.1.22). Catalysed by alpha-galactosidase: KPNJ1_05394.
  Stachyose <=> D-Gal alpha 1->6D-Gal alpha 1->6D-Glucose. Stachyose + H2O <=> D-Gal alpha 1->6D-Gal alpha 1->6D-Glucose + D-Fructose (R03635, EC 3.2.1.26). Catalysed by beta-fructofuranosidase: KPNJ1_00983, KPNJ1_04096.
  D-Gal alpha 1->6D-Gal alpha 1->6D-Glucose <=> D-Galactose. D-Gal alpha 1->6D-Gal alpha 1->6D-Glucose + H2O <=> D-Galactose + Melibiose (R05549, EC 3.2.1.22). Catalysed by alpha-galactosidase: KPNJ1_05394.
  Raffinose <=> Stachyose. Stachyose + H2O <=> Raffinose + D-Galactose (R03634, EC 3.2.1.22). Catalysed by alpha-galactosidase: KPNJ1_05394.
  sn-Glycerol 3-phosphate <=> Glycerone phosphate. sn-Glycerol 3-phosphate + NAD+ <=> Glycerone phosphate + NADH + H+ (R00842, EC 1.1.1.94). Catalysed by glycerol-3-phosphate dehydrogenase (NAD(P)+): KPNJ1_00166.
  sn-Glycerol 3-phosphate <=> Glycerone phosphate. sn-Glycerol 3-phosphate + NADP+ <=> Glycerone phosphate + NADPH + H+ (R00844, EC 1.1.1.94). Catalysed by glycerol-3-phosphate dehydrogenase (NAD(P)+): KPNJ1_00166.
  sn-Glycerol 3-phosphate <=> Glycerol. ATP + Glycerol <=> ADP + sn-Glycerol 3-phosphate (R00847, EC 2.7.1.30). Catalysed by glycerol kinase: KPNJ1_00103, KPNJ1_03987.
  sn-Glycerol 3-phosphate <=> Glycerone phosphate. sn-Glycerol 3-phosphate + FAD <=> Glycerone phosphate + FADH2 (R00848, EC 1.1.5.3). Catalysed by glycerol-3-phosphate dehydrogenase: KPNJ1_00339, KPNJ1_01701; glycerol-3-phosphate dehydrogenase subunit B: KPNJ1_01700; glycerol-3-phosphate dehydrogenase subunit C: KPNJ1_01699.
  sn-Glycerol 3-phosphate <=> 1-Acyl-sn-glycerol 3-phosphate. Acyl phosphate + sn-Glycerol 3-phosphate <=> 1-Acyl-sn-glycerol 3-phosphate + Orthophosphate (R12241, EC 2.3.1.275). Catalysed by acyl phosphate:glycerol-3-phosphate acyltransferase: KPNJ1_00703.
  1-Organyl-2-lyso-sn-glycero-3-phosphocholine <=> 1-Radyl-2-acyl-sn-glycero-3-phosphocholine. 1-Radyl-2-acyl-sn-glycero-3-phosphocholine + H2O <=> 1-Organyl-2-lyso-sn-glycero-3-phosphocholine + Carboxylate (R07387, EC 3.1.1.4). Catalysed by phospholipase A1/A2: KPNJ1_05280.
  1,2-Diacyl-sn-glycerol <=> Phosphatidate. ATP + 1,2-Diacyl-sn-glycerol <=> ADP + Phosphatidate (R02240, EC 2.7.1.107). Catalysed by diacylglycerol kinase (ATP): KPNJ1_05162.
  N-Acetyl-D-glucosamine 6-phosphate <=> D-Glucosamine 6-phosphate. N-Acetyl-D-glucosamine 6-phosphate + H2O <=> D-Glucosamine 6-phosphate + Acetate (R02059, EC 3.5.1.25). Catalysed by N-acetylglucosamine-6-phosphate deacetylase: KPNJ1_03886.
  N-Acetyl-D-glucosamine 6-phosphate <=> N-Acetyl-D-mannosamine 6-phosphate (R02087, EC 5.1.3.9). Catalysed by N-acylglucosamine-6-phosphate 2-epimerase: KPNJ1_00525.
  N-Acetyl-D-glucosamine 6-phosphate <=> N-Acetylmuramic acid 6-phosphate. (R)-Lactate + N-Acetyl-D-glucosamine 6-phosphate <=> N-Acetylmuramic acid 6-phosphate + H2O (R08555, EC 4.2.1.126). Catalysed by N-acetylmuramic acid 6-phosphate etherase: KPNJ1_00069, KPNJ1_02926.
  3-(Methylthio)propanoate <=> 1,2-Dihydroxy-5-(methylthio)pent-1-en-3-one. 1,2-Dihydroxy-5-(methylthio)pent-1-en-3-one + Oxygen <=> 3-(Methylthio)propanoate + Formate + CO (R07363, EC 1.13.11.53). Catalysed by 1,2-dihydroxy-3-keto-5-methylthiopentene dioxygenase: KPNJ1_03937.
  Ethylene glycol <=> Glycolaldehyde. Ethylene glycol + NAD+ <=> Glycolaldehyde + NADH + H+ (R01781, EC 1.1.1.77). Catalysed by lactaldehyde reductase: KPNJ1_01082.
  Phytic acid <=> Inositol 1,2,3,5,6-pentakisphosphate. Phytic acid + H2O <=> Inositol 1,2,3,5,6-pentakisphosphate + Orthophosphate (R03372, EC 3.1.3.26). Catalysed by 4-phytase / acid phosphatase: KPNJ1_03953.
  Lactosylceramide <=> Globotriaosylceramide. H2O + Globotriaosylceramide <=> D-Galactose + Lactosylceramide (R05961, EC 3.2.1.22). Catalysed by alpha-galactosidase: KPNJ1_05394.
  4-(4-Deoxy-alpha-D-gluc-4-enuronosyl)-D-galacturonate <=> 5-Dehydro-4-deoxy-D-glucuronate. 4-(4-Deoxy-alpha-D-gluc-4-enuronosyl)-D-galacturonate <=> 2 5-Dehydro-4-deoxy-D-glucuronate (R04382, EC 4.2.2.6). Catalysed by oligogalacturonide lyase: KPNJ1_00976.
  Digalacturonate <=> 4-Deoxy-L-threo-hex-4-enopyranuronate. Digalacturonate <=> 4-Deoxy-L-threo-hex-4-enopyranuronate + D-Galacturonate (R13198, EC 4.2.2.6). Catalysed by oligogalacturonide lyase: KPNJ1_00976.
  4-Deoxy-L-threo-hex-4-enopyranuronate <=> 5-Dehydro-4-deoxy-D-glucuronate (R13196, EC 4.2.99.25). Catalysed by unsaturated pyranuronate lyase: KPNJ1_00989.
  Ethanolamine <=> Acetaldehyde. Ethanolamine <=> Acetaldehyde + Ammonia (R00749, EC 4.3.1.7). Catalysed by ethanolamine ammonia-lyase large subunit: KPNJ1_01552, KPNJ1_04395; ethanolamine ammonia-lyase small subunit: KPNJ1_01553, KPNJ1_04396; ethanolamine utilization protein EutA: KPNJ1_01551.
  CDP-diacylglycerol <=> Phosphatidylglycerophosphate. CDP-diacylglycerol + sn-Glycerol 3-phosphate <=> CMP + Phosphatidylglycerophosphate (R01801, EC 2.7.8.5). Catalysed by CDP-diacylglycerol---glycerol-3-phosphate 3-phosphatidyltransferase: KPNJ1_02008.
  Phosphatidylglycerophosphate <=> Phosphatidylglycerol. Phosphatidylglycerophosphate + H2O <=> Phosphatidylglycerol + Orthophosphate (R02029, EC 3.1.3.27). Catalysed by phosphatidylglycerophosphatase A: KPNJ1_04324; phosphatidylglycerophosphatase B: KPNJ1_03226.
  Cardiolipin <=> Phosphatidylglycerol. 2 Phosphatidylglycerol <=> Cardiolipin + Glycerol (R07390, EC 2.7.8.-). Catalysed by cardiolipin synthase A/B: KPNJ1_02259, KPNJ1_03768.
  D-Glucose 6-phosphate <=> D-Glucose. ATP + D-Glucose <=> ADP + D-Glucose 6-phosphate (R00299, EC 2.7.1.2). Catalysed by glucokinase: KPNJ1_01597.
  D-Glucose 6-phosphate <=> D-Fructose 6-phosphate (R00771, EC 5.3.1.9). Catalysed by glucose-6-phosphate isomerase: KPNJ1_05180.
  Lactosylceramide <=> Glucosylceramide. Lactosylceramide + H2O <=> Glucosylceramide + D-Galactose (R03355, EC 3.2.1.23). Catalysed by beta-galactosidase: KPNJ1_05507.
  Glutathione <=> Cys-Gly. Glutathione + H2O <=> Cys-Gly + L-Glutamate (R00494, EC 3.4.19.13). Catalysed by gamma-glutamyltranspeptidase / glutathione hydrolase: KPNJ1_00322.
  Cys-Gly <=> Glycine + L-Cysteine. Cys-Gly + H2O <=> L-Cysteine + Glycine (R00899, EC 3.4.11.1, 3.4.11.2, 3.4.11.23, 3.4.13.-). Catalysed by leucyl aminopeptidase: KPNJ1_04949; aminopeptidase N: KPNJ1_03557; dipeptidase D: KPNJ1_04472; PepB aminopeptidase: KPNJ1_01427.
  Glutathione <=> (5-L-Glutamyl)-L-amino acid. Glutathione + L-Amino acid <=> Cys-Gly + (5-L-Glutamyl)-L-amino acid (R01262, EC 2.3.2.2). Catalysed by gamma-glutamyltranspeptidase / glutathione hydrolase: KPNJ1_00322.
  Glutathione <=> R-S-Glutathione. RX + Glutathione <=> Halide + R-S-Glutathione (R03522, EC 2.5.1.18). Catalysed by glutathione S-transferase: KPNJ1_00259, KPNJ1_01650, KPNJ1_02496, KPNJ1_03706, KPNJ1_04460.
  R-S-Glutathione <=> R-S-Cysteinylglycine. R-S-Glutathione + H2O <=> R-S-Cysteinylglycine + L-Glutamate (R03916, EC 2.3.2.2). Catalysed by gamma-glutamyltranspeptidase / glutathione hydrolase: KPNJ1_00322.
  R-S-Cysteinylglycine <=> S-Substituted L-cysteine. R-S-Cysteinylglycine + H2O <=> S-Substituted L-cysteine + Glycine (R04951, EC 3.4.11.1, 3.4.11.2, 3.4.11.23, 3.4.13.-). Catalysed by leucyl aminopeptidase: KPNJ1_04949; aminopeptidase N: KPNJ1_03557; dipeptidase D: KPNJ1_04472; PepB aminopeptidase: KPNJ1_01427.
  Glutathione disulfide <=> Glutathione. 2 Glutathione + NADP+ <=> Glutathione disulfide + NADPH + H+ (R00115, EC 1.8.1.7). Catalysed by glutathione reductase (NADPH): KPNJ1_00260.
  Glutathione <=> 5-Oxoproline + Cys-Gly. Glutathione <=> Cys-Gly + 5-Oxoproline (R11861, EC 4.3.2.7). Catalysed by glutathione-specific gamma-glutamylcyclotransferase: KPNJ1_02217.
  Glutathione disulfide <=> Glutathione. Hydrogen peroxide + 2 Glutathione <=> Glutathione disulfide + 2 H2O (R00274, EC 1.11.1.9). Catalysed by glutathione peroxidase: KPNJ1_02285, KPNJ1_03331.
  L-Fucose <=> L-Fuculose (R03163, EC 5.3.1.25, 5.3.1.3). Catalysed by L-fucose/D-arabinose isomerase: KPNJ1_01076.
  L-Fuculose <=> L-Fuculose 1-phosphate. ATP + L-Fuculose <=> ADP + L-Fuculose 1-phosphate (R03241, EC 2.7.1.51). Catalysed by L-fuculokinase: KPNJ1_01075.
  L-Fuculose 1-phosphate <=> Glycerone phosphate. L-Fuculose 1-phosphate <=> Glycerone phosphate + (S)-Lactaldehyde (R02262, EC 4.1.2.17). Catalysed by L-fuculose-phosphate aldolase: KPNJ1_01081.
  Nitroalkane <=> Nitrite. Ethylnitronate + Oxygen + Reduced FMN <=> Acetaldehyde + Nitrite + FMN + H2O (R00025, EC 1.13.12.16). Catalysed by nitronate monooxygenase: KPNJ1_02839.
  (R)-Malate <=> Pyruvate. (R)-Malate + NAD+ <=> Pyruvate + CO2 + NADH + H+ (R00215, EC 1.1.1.83). Catalysed by tartrate dehydrogenase/decarboxylase / D-malate dehydrogenase: KPNJ1_03250, KPNJ1_03514.
  4-Carboxy-4-hydroxy-2-oxoadipate <=> Oxaloacetate. 4-Carboxy-4-hydroxy-2-oxoadipate <=> Oxaloacetate + Pyruvate (R00350, EC 4.1.3.17). Catalysed by 4-hydroxy-4-methyl-2-oxoglutarate aldolase: KPNJ1_00062.
  4-Hydroxy-2-oxoglutarate <=> Glyoxylate. 4-Hydroxy-2-oxoglutarate <=> Pyruvate + Glyoxylate (R00470, EC 4.1.3.42). Catalysed by 2-dehydro-3-deoxyphosphogluconate aldolase / (4S)-4-hydroxy-2-oxoglutarate aldolase: KPNJ1_02057.
  L-Asparagine <=> L-Aspartate. ATP + L-Aspartate + Ammonia <=> AMP + Diphosphate + L-Asparagine (R00483, EC 6.3.1.1). Catalysed by aspartate--ammonia ligase: KPNJ1_05456.
  L-Asparagine <=> L-Aspartate. L-Asparagine + H2O <=> L-Aspartate + Ammonia (R00485, EC 3.5.1.1). Catalysed by L-asparaginase: KPNJ1_03309, KPNJ1_03362; L-asparaginase / beta-aspartyl-peptidase: KPNJ1_03716.
  L-Asparagine <=> L-Aspartate. ATP + L-Aspartate + L-Glutamine + H2O <=> AMP + Diphosphate + L-Asparagine + L-Glutamate (R00578, EC 6.3.5.4). Catalysed by asparagine synthase (glutamine-hydrolysing): KPNJ1_03889.
  ITP <=> IDP. ITP + H2O <=> IDP + Orthophosphate (R00719, EC 3.6.1.73). Catalysed by inosine/xanthosine triphosphatase: KPNJ1_04755.
  ITP <=> IMP. ITP + H2O <=> IMP + Diphosphate (R00720, EC 3.6.1.66). Catalysed by XTP/dITP diphosphohydrolase: KPNJ1_00840; nucleoside triphosphate diphosphatase: KPNJ1_01115.
  ITP <=> IDP. ATP + IDP <=> ADP + ITP (R00722, EC 2.7.4.6). Catalysed by nucleoside-diphosphate kinase: KPNJ1_01433.
  Ethanol <=> Acetaldehyde. Ethanol + NADP+ <=> Acetaldehyde + NADPH + H+ (R00746, EC 1.1.1.2). Catalysed by alcohol/geraniol dehydrogenase (NADP+): KPNJ1_04923; alcohol dehydrogenase (NADP+): KPNJ1_00089.
  Ethanol <=> Acetaldehyde. Ethanol + NAD+ <=> Acetaldehyde + NADH + H+ (R00754, EC 1.1.1.1). Catalysed by alcohol dehydrogenase: KPNJ1_05391; S-(hydroxymethyl)glutathione dehydrogenase / alcohol dehydrogenase: KPNJ1_02518; alcohol dehydrogenase: KPNJ1_01548; acetaldehyde dehydrogenase / alcohol dehydrogenase: KPNJ1_02248; alcohol dehydrogenase, propanol-preferring: KPNJ1_02625.
  Maltose 6'-phosphate <=> D-Glucose 6-phosphate. H2O + Maltose 6'-phosphate <=> D-Glucose + D-Glucose 6-phosphate (R00838, EC 3.2.1.122). Catalysed by maltose-6'-phosphate glucosidase: KPNJ1_00021, KPNJ1_02804.
  Mannitol <=> D-Fructose. Mannitol + NAD+ <=> D-Fructose + NADH + H+ (R00868, EC 1.1.1.11). Catalysed by D-arabinitol 4-dehydrogenase: KPNJ1_01817.
  D-Sorbitol <=> D-Fructose. D-Sorbitol + NAD+ <=> D-Fructose + NADH + H+ (R00875, EC 1.1.1.14). Catalysed by L-iditol 2-dehydrogenase: KPNJ1_03316.
  D-Ribose <=> D-Ribose 5-phosphate. ATP + D-Ribose <=> ADP + D-Ribose 5-phosphate (R01051, EC 2.7.1.15). Catalysed by ribokinase: KPNJ1_02786, KPNJ1_05448.
  ADP-ribose <=> D-Ribose 5-phosphate. ADP-ribose + H2O <=> AMP + D-Ribose 5-phosphate (R01054, EC 3.6.1.13, 3.6.1.-). Catalysed by ADP-ribose diphosphatase: KPNJ1_00086, KPNJ1_00720; ADP compounds hydrolase: KPNJ1_00367.
  Butanal <=> Butanoyl-CoA. Butanal + CoA + NAD+ <=> Butanoyl-CoA + NADH + H+ (R01172, EC 1.2.1.10). Catalysed by acetaldehyde dehydrogenase / alcohol dehydrogenase: KPNJ1_02248; acetaldehyde dehydrogenase: KPNJ1_02344.
  2-Oxosuccinamate <=> Oxaloacetate. 2-Oxosuccinamate + H2O <=> Oxaloacetate + Ammonia (R00348, EC 3.5.1.3). Catalysed by omega-amidase: KPNJ1_04486.
  Phenyllactate <=> Phenylpyruvate. Phenyllactate + NAD+ <=> Phenylpyruvate + NADH + H+ (R01370, EC 1.1.1.237). Catalysed by hydroxycarboxylate dehydrogenase B: KPNJ1_02376.
  Phenyllactate <=> Phenylpyruvate. Phenyllactate + NADP+ <=> Phenylpyruvate + NADPH + H+ (R01371, EC 1.1.1.237). Catalysed by hydroxycarboxylate dehydrogenase B: KPNJ1_02376.
  Acyl-[acyl-carrier protein] <=> trans-2,3-Dehydroacyl-[acyl-carrier protein]. Acyl-[acyl-carrier protein] + NADP+ <=> trans-2,3-Dehydroacyl-[acyl-carrier protein] + NADPH + H+ (R01404, EC 1.3.1.10). Catalysed by enoyl-[acyl-carrier protein] reductase I: KPNJ1_03215.
  5-Methylcytosine <=> Thymine. 5-Methylcytosine + H2O <=> Thymine + Ammonia (R01411, EC 3.5.4.1). Catalysed by cytosine/creatinine deaminase: KPNJ1_00386, KPNJ1_02431, KPNJ1_03949.
  1,4-beta-D-Xylan <=> D-Xylose. D-Xylose + 1,4-beta-D-Xylan <=> 1,4-beta-D-Xylan + H2O (R01433, EC 3.2.1.37). Catalysed by xylan 1,4-beta-xylosidase: KPNJ1_04898.
  D-Xylose <=> D-Xylulose (R01432, EC 5.3.1.5). Catalysed by xylose isomerase: KPNJ1_00193, KPNJ1_04895.
  Cob(I)alamin <=> Cobamide coenzyme. ATP + Cob(I)alamin <=> Triphosphate + Cobamide coenzyme (R01492, EC 2.5.1.154, 2.5.1.17). Catalysed by cob(I)alamin adenosyltransferase: KPNJ1_00669; ethanolamine utilization cobalamin adenosyltransferase: KPNJ1_01542; cob(I)alamin adenosyltransferase: KPNJ1_03238.
  Deoxycytidine <=> dCMP. dCMP + H2O <=> Deoxycytidine + Orthophosphate (R01664, EC 3.1.3.5, 3.1.3.89, 3.1.3.-). Catalysed by 5'-nucleotidase: KPNJ1_03888; 5'/3'-nucleotidase: KPNJ1_01136; 5'-deoxynucleotidase: KPNJ1_01660; pyrimidine 5'-nucleotidase: KPNJ1_04775; 5'-nucleotidase / UDP-sugar diphosphatase: KPNJ1_04226.
  Pyridoxal <=> Pyridoxine. Pyridoxine + NADP+ <=> Pyridoxal + NADPH + H+ (R01708, EC 1.1.1.65). Catalysed by pyridoxine 4-dehydrogenase: KPNJ1_00970.
  Pyridoxal <=> Pyridoxamine. Pyridoxamine + H2O + Oxygen <=> Pyridoxal + Ammonia + Hydrogen peroxide (R01710, EC 1.4.3.5). Catalysed by pyridoxamine 5'-phosphate oxidase: KPNJ1_02493.
  Pyridoxal <=> Pyridoxine. Pyridoxine + Oxygen <=> Pyridoxal + Hydrogen peroxide (R01711, EC 1.4.3.5). Catalysed by pyridoxamine 5'-phosphate oxidase: KPNJ1_02493.
  (R)-S-Lactoylglutathione <=> (R)-Lactate. (R)-S-Lactoylglutathione + H2O <=> Glutathione + (R)-Lactate (R01736, EC 3.1.2.6). Catalysed by hydroxyacylglutathione hydrolase: KPNJ1_03569, KPNJ1_04492.
  2-Keto-D-gluconic acid <=> D-Gluconic acid. D-Gluconic acid + NADP+ <=> 2-Keto-D-gluconic acid + NADPH + H+ (R01739, EC 1.1.1.215). Catalysed by glyoxylate/hydroxypyruvate/2-ketogluconate reductase: KPNJ1_00209.
  2-Keto-D-gluconic acid <=> D-Gluconic acid. D-Gluconic acid + FAD <=> 2-Keto-D-gluconic acid + FADH2 (R01741, EC 1.1.99.3). Catalysed by gluconate 2-dehydrogenase alpha chain: KPNJ1_02384; gluconate 2-dehydrogenase gamma chain: KPNJ1_02383.
  O-Acetyl-L-homoserine <=> L-Homoserine. Acetyl-CoA + L-Homoserine <=> CoA + O-Acetyl-L-homoserine (R01776, EC 2.3.1.31). Catalysed by homoserine O-succinyltransferase/O-acetyltransferase: KPNJ1_05201.
  Quinate <=> 3-Dehydroquinate. Quinate + PQQ <=> PQQH2 + 3-Dehydroquinate (R01873, EC 1.1.5.8). Catalysed by quinate dehydrogenase (quinone): KPNJ1_02519.
  Glutathionylspermidine <=> Spermidine + Glutathione. ATP + Glutathione + Spermidine <=> ADP + Orthophosphate + Glutathionylspermidine (R01917, EC 6.3.1.8). Catalysed by glutathionylspermidine amidase/synthetase: KPNJ1_00752.
  Glutathionylspermidine <=> Spermidine + Glutathione. Glutathionylspermidine + H2O <=> Glutathione + Spermidine (R01918, EC 3.5.1.78). Catalysed by glutathionylspermidine amidase/synthetase: KPNJ1_00752.
  O-Acetyl-L-homoserine <=> L-Homocysteine. O-Acetyl-L-homoserine + Thiosulfate + Thioredoxin + H+ <=> L-Homocysteine + Sulfite + Thioredoxin disulfide + Acetate (R02026). Catalysed by cystathionine gamma-synthase: KPNJ1_05363.
  Mannitol <=> D-Mannitol 1-phosphate. D-Mannitol 1-phosphate + H2O <=> Mannitol + Orthophosphate (R02167, EC 3.1.3.22). Catalysed by mannitol-1-/sugar-/sorbitol-6-phosphatase: KPNJ1_01658; mannitol-1-/sugar-/sorbitol-6-/2-deoxyglucose-6-phosphatase: KPNJ1_01820, KPNJ1_03267.
  D-Mannitol 1-phosphate <=> D-Fructose 6-phosphate. D-Mannitol 1-phosphate + NAD+ <=> D-Fructose 6-phosphate + NADH + H+ (R00758, EC 1.1.1.17). Catalysed by mannitol-1-phosphate 5-dehydrogenase: KPNJ1_00177.
  Propane-1,2-diol <=> (S)-Lactaldehyde. Propane-1,2-diol + NAD+ <=> (S)-Lactaldehyde + NADH + H+ (R02257, EC 1.1.1.77). Catalysed by lactaldehyde reductase: KPNJ1_01082.
  (S)-Lactaldehyde <=> (S)-Lactate. (S)-Lactaldehyde + NAD+ + H2O <=> (S)-Lactate + NADH + H+ (R01446, EC 1.2.1.22). Catalysed by lactaldehyde dehydrogenase / glycolaldehyde dehydrogenase: KPNJ1_02992.
  (S)-Lactaldehyde <=> Methylglyoxal. (S)-Lactaldehyde + NAD+ <=> Methylglyoxal + NADH + H+ (R10715, EC 1.1.1.6). Catalysed by glycerol dehydrogenase: KPNJ1_00667, KPNJ1_05355.
  Arachidonate <=> Phosphatidylcholine. Phosphatidylcholine + H2O <=> 1-Acyl-sn-glycero-3-phosphocholine + Arachidonate (R01317, EC 3.1.1.4). Catalysed by phospholipase A1/A2: KPNJ1_05280.
  Nicotinamide-beta-riboside <=> Nicotinamide. Nicotinamide-beta-riboside + Orthophosphate <=> Nicotinamide + alpha-D-Ribose 1-phosphate (R02294, EC 2.4.2.1). Catalysed by purine-nucleoside phosphorylase: KPNJ1_04765.
  Nicotinamide-beta-riboside <=> Nicotinamide D-ribonucleotide. Nicotinamide D-ribonucleotide + H2O <=> Nicotinamide-beta-riboside + Orthophosphate (R02323, EC 3.1.3.5). Catalysed by 5'-nucleotidase: KPNJ1_03888; 5'/3'-nucleotidase: KPNJ1_01136; 5'-nucleotidase / UDP-sugar diphosphatase: KPNJ1_04226.
  Nicotinamide D-ribonucleotide <=> NAD+. NAD+ + H2O <=> AMP + Nicotinamide D-ribonucleotide (R00103, EC 3.6.1.22, 3.6.1.9). Catalysed by NAD+ diphosphatase: KPNJ1_05219; nucleoside triphosphate diphosphatase: KPNJ1_01115.
  Nicotinamide D-ribonucleotide <=> NAD+. ATP + Nicotinamide D-ribonucleotide <=> Diphosphate + NAD+ (R00137, EC 2.7.7.1, 2.7.7.18). Catalysed by nicotinate-nucleotide adenylyltransferase: KPNJ1_03907; HTH-type transcriptional regulator, transcriptional repressor of NAD biosynthesis genes: KPNJ1_04759.
  Nicotinamide D-ribonucleotide <=> Nicotinate D-ribonucleotide. Nicotinamide D-ribonucleotide + H2O <=> Nicotinate D-ribonucleotide + Ammonia (R02322, EC 3.5.1.42). Catalysed by nicotinamide-nucleotide amidase: KPNJ1_01214.
  Nicotinamide-beta-riboside <=> Nicotinamide D-ribonucleotide. ATP + Nicotinamide-beta-riboside <=> ADP + Nicotinamide D-ribonucleotide (R02324, EC 2.7.1.22). Catalysed by HTH-type transcriptional regulator, transcriptional repressor of NAD biosynthesis genes: KPNJ1_04759.
  Propane-1,2-diol <=> Propanal. Propane-1,2-diol <=> Propanal + H2O (R02376, EC 4.2.1.28). Catalysed by propanediol dehydratase large subunit: KPNJ1_01039; propanediol dehydratase medium subunit: KPNJ1_01038; propanediol dehydratase small subunit: KPNJ1_01037.
  Propane-1-ol <=> Propanal. Propane-1-ol + NAD+ <=> Propanal + NADH + H+ (R02377, EC 1.1.1.202). Catalysed by 1,3-propanediol dehydrogenase: KPNJ1_00671; 1-propanol dehydrogenase: KPNJ1_01027.
  L-Rhamnose <=> L-Rhamnulose (R02437, EC 5.3.1.14). Catalysed by L-rhamnose isomerase: KPNJ1_05385.
  L-Rhamnulose <=> L-Rhamnulose 1-phosphate. ATP + L-Rhamnulose <=> ADP + L-Rhamnulose 1-phosphate (R03014, EC 2.7.1.5). Catalysed by rhamnulokinase: KPNJ1_05384.
  L-Rhamnulose 1-phosphate <=> Glycerone phosphate. L-Rhamnulose 1-phosphate <=> Glycerone phosphate + (S)-Lactaldehyde (R02263, EC 4.1.2.19). Catalysed by rhamnulose-1-phosphate aldolase: KPNJ1_05386.
  L-Rhamnonate <=> 2-Dehydro-3-deoxy-L-rhamnonate. L-Rhamnonate <=> 2-Dehydro-3-deoxy-L-rhamnonate + H2O (R03774, EC 4.2.1.90). Catalysed by L-rhamnonate dehydratase: KPNJ1_01695.
  2-Dehydro-3-deoxy-L-rhamnonate <=> (S)-Lactaldehyde. 2-Dehydro-3-deoxy-L-rhamnonate <=> (S)-Lactaldehyde + Pyruvate (R02261, EC 4.1.2.53). Catalysed by 2-dehydro-3-deoxy-L-rhamnonate aldolase: KPNJ1_01698.
  Deoxycytidine <=> Deoxyuridine. Deoxycytidine + H2O <=> Deoxyuridine + Ammonia (R02485, EC 3.5.4.5). Catalysed by cytidine deaminase: KPNJ1_01773.
  Deoxyuridine <=> dUMP. ATP + Deoxyuridine <=> ADP + dUMP (R02099, EC 2.7.1.21). Catalysed by thymidine kinase: KPNJ1_02247.
  Deoxyuridine <=> dUMP. dUMP + H2O <=> Deoxyuridine + Orthophosphate (R02102, EC 3.1.3.5, 3.1.3.89, 3.1.3.-). Catalysed by 5'-nucleotidase: KPNJ1_03888; 5'/3'-nucleotidase: KPNJ1_01136; 5'-deoxynucleotidase: KPNJ1_01660; pyrimidine 5'-nucleotidase: KPNJ1_04775; 5'-nucleotidase / UDP-sugar diphosphatase: KPNJ1_04226.
  Deoxyuridine <=> Uracil. Deoxyuridine + Orthophosphate <=> Uracil + 2-Deoxy-D-ribose 1-phosphate (R02484, EC 2.4.2.3, 2.4.2.4, 2.4.2.1). Catalysed by uridine phosphorylase: KPNJ1_05268; thymidine phosphorylase: KPNJ1_04767; purine-nucleoside phosphorylase: KPNJ1_04765.
  (R)-Lactaldehyde <=> Methylglyoxal. (R)-Lactaldehyde + NAD+ <=> Methylglyoxal + NADH + H+ (R02527, EC 1.1.1.79). Catalysed by glyoxylate/hydroxypyruvate reductase: KPNJ1_01269, KPNJ1_03471.
  (R)-S-Lactoylglutathione <=> Methylglyoxal. (R)-S-Lactoylglutathione <=> Glutathione + Methylglyoxal (R02530, EC 4.4.1.5). Catalysed by lactoylglutathione lyase: KPNJ1_02450, KPNJ1_02478, KPNJ1_02788.
  Mannitol <=> D-Mannitol 1-phosphate. Protein N(pi)-phospho-L-histidine + Mannitol <=> Protein histidine + D-Mannitol 1-phosphate (R02704, EC 2.7.1.197). Catalysed by mannitol PTS system EIIA component: KPNJ1_02807; mannitol PTS system EIICBA or EIICB component: KPNJ1_00178.
  beta-D-Fructose 6-phosphate <=> alpha-D-Glucose 6-phosphate. alpha-D-Glucose 6-phosphate <=> beta-D-Fructose 6-phosphate (R02740, EC 5.3.1.9). Catalysed by glucose-6-phosphate isomerase: KPNJ1_05180.
  2-Deoxy-D-ribose 1-phosphate <=> 2-Deoxy-D-ribose 5-phosphate (R02749, EC 5.4.2.7). Catalysed by phosphopentomutase: KPNJ1_04766.
  2-Deoxy-D-ribose 5-phosphate <=> D-Glyceraldehyde 3-phosphate. 2-Deoxy-D-ribose 5-phosphate <=> D-Glyceraldehyde 3-phosphate + Acetaldehyde (R01066, EC 4.1.2.4). Catalysed by deoxyribose-phosphate aldolase: KPNJ1_02782, KPNJ1_04768.
  2-Deoxy-D-ribose 5-phosphate <=> Deoxyribose. 2-Deoxy-D-ribose 5-phosphate + ADP <=> Deoxyribose + ATP (R02750, EC 2.7.1.15). Catalysed by ribokinase: KPNJ1_02786, KPNJ1_05448.
  3-Oxoacyl-[acyl-carrier protein] <=> (3R)-3-Hydroxyacyl-[acyl-carrier protein]. (3R)-3-Hydroxyacyl-[acyl-carrier protein] + NADP+ <=> 3-Oxoacyl-[acyl-carrier protein] + NADPH + H+ (R02767, EC 1.1.1.100). Catalysed by 3-oxoacyl-[acyl-carrier protein] reductase: KPNJ1_02791, KPNJ1_03435, KPNJ1_03962, KPNJ1_04457.
  (3R)-3-Hydroxyacyl-[acyl-carrier protein] <=> trans-2,3-Dehydroacyl-[acyl-carrier protein]. (3R)-3-Hydroxyacyl-[acyl-carrier protein] <=> trans-2,3-Dehydroacyl-[acyl-carrier protein] + H2O (R10208, EC 4.2.1.59). Catalysed by 3-hydroxyacyl-[acyl-carrier protein] dehydratase / trans-2-decenoyl-[acyl-carrier protein] isomerase: KPNJ1_03542; 3-hydroxyacyl-[acyl-carrier-protein] dehydratase: KPNJ1_04527.
  UDP-N-acetylmuramoyl-L-alanine <=> UDP-N-acetylmuramoyl-L-alanyl-D-glutamate. ATP + UDP-N-acetylmuramoyl-L-alanine + D-Glutamate <=> ADP + Orthophosphate + UDP-N-acetylmuramoyl-L-alanyl-D-glutamate (R02783, EC 6.3.2.9). Catalysed by UDP-N-acetylmuramoylalanine--D-glutamate ligase: KPNJ1_04643.
  UDP-N-acetylmuramoyl-L-alanyl-gamma-D-glutamyl-L-lysine <=> UDPMurNAc(oyl-L-Ala-D-gamma-Glu-L-Lys-D-Ala-D-Ala). ATP + UDP-N-acetylmuramoyl-L-alanyl-gamma-D-glutamyl-L-lysine + D-Alanyl-D-alanine <=> ADP + Orthophosphate + UDPMurNAc(oyl-L-Ala-D-gamma-Glu-L-Lys-D-Ala-D-Ala) (R04573, EC 6.3.2.10). Catalysed by UDP-N-acetylmuramoyl-tripeptide--D-alanyl-D-alanine ligase: KPNJ1_04645.
  UDPMurNAc(oyl-L-Ala-D-gamma-Glu-L-Lys-D-Ala-D-Ala) <=> MurAc(oyl-L-Ala-D-gamma-Glu-L-Lys-D-Ala-D-Ala)-diphospho-undecaprenol. UDPMurNAc(oyl-L-Ala-D-gamma-Glu-L-Lys-D-Ala-D-Ala) + di-trans,poly-cis-Undecaprenyl phosphate <=> UMP + MurAc(oyl-L-Ala-D-gamma-Glu-L-Lys-D-Ala-D-Ala)-diphospho-undecaprenol (R05629, EC 2.7.8.13). Catalysed by phospho-N-acetylmuramoyl-pentapeptide-transferase: KPNJ1_04644.
